One subsystem of AGORA2 Streptococcus mitis bv 2 str F0392, a genome-scale metabolic model of Streptococcus mitis bv 2 str F0392, version 2.01: 5 reactions and 3 genes.

reaction | equation | compartment | EC | gene rule | PMID
Chloramphenicol Microbiota nitroreduction | Chloramphenicol + proton + Nicotinamide adenine dinucleotide phosphate - reduced ⇌ Water + Nicotinamide adenine dinucleotide phosphate + Nitrosochloramphenicol | cytosol | - | 768726.4.754.peg | -
Clonazepam Microbiota nitroreduction | Clonazepam + 3 proton + 3 Nicotinamide adenine dinucleotide phosphate - reduced ⇌ 7-Aminoclonazepam + 2 Water + 3 Nicotinamide adenine dinucleotide phosphate | cytosol | - | 768726.4.754.peg | -
Cytidine Deaminase (Gemcitabine) | Gemcitabine + Water + proton → 2,2-Difluorodeoxyuridine + Ammonium | cytosol | - | 768726.4.440.peg | -
B-Galactosidase (Lactulose), Extracellular | Water + Lactulose → D-Fructose + D-Galactose | extracellular space | - | 768726.4.1660_8.peg | -
Nitrazepam Microbiota nitroreduction | 3 proton + 3 Nicotinamide adenine dinucleotide phosphate - reduced + Nitrazepam, Benzalin, Neozepam ⇌ 7-Amino Nitrozepam + 2 Water + 3 Nicotinamide adenine dinucleotide phosphate | cytosol | - | 768726.4.754.peg | -

Genes: 768726.4.754.peg, 768726.4.440.peg, 768726.4.1660_8.peg

Subsystem: Drug metabolism